One subsystem of TRUNC_050 (petemeng/metagenomics-best-practices), a genome-scale metabolic model of an organism or community that the file does not name: 5 reactions and 3 genes.

reaction | equation | compartment | EC | gene rule | PMID
(3S)-3-carboxy-3-hydroxypropanoyl-CoA glyoxylate-lyase (acetyl-CoA-forming) | Malyl-CoA <-> Glyoxalate + Acetyl-CoA | cytosol | 4.1.3.24 | TRUNC_050__k141_13458_21 | -
Acetyl-CoA carbon-dioxide ligase | Acetyl-CoA + carboxybiotin -> Malonyl-CoA + BIOT | cytosol | 2.1.3.15 | TRUNC_050__k141_21507_15 | -
Acetyl-CoA:carbon-dioxide ligase (ADP-forming) | Acetyl-CoA + Carboxybiotin-carboxyl-carrier protein -> Malonyl-CoA + Holo-[carboxylase] | cytosol | 2.1.3.15 | TRUNC_050__k141_21507_15 | -
biotin-carboxyl-carrier-protein:carbon-dioxide ligase (ADP-forming) | ATP + H2CO3 + Holo-[carboxylase] -> H+ + ADP + Phosphate + Carboxybiotin-carboxyl-carrier protein | cytosol | 6.3.4.14 | TRUNC_050__k141_21507_57 | -
L-erythro-3-Methylmalyl-CoA glyoxylate-lyase (propanoyl-CoA-forming) | H+ + Glyoxalate + Propionyl-CoA <-> L-erythro-3-Methylmalyl-CoA | cytosol | 4.1.3.24 | TRUNC_050__k141_13458_21 | -

Genes: TRUNC_050__k141_13458_21, TRUNC_050__k141_21507_15, TRUNC_050__k141_21507_57

Subsystem: 3-hydroxypropanoate cycle